One subsystem of bin22.mdl (vicru93/Community-scale-metabolic-modelling-in-AD), a genome-scale metabolic model of an organism or community that the file does not name: 14 reactions and 8 genes.
The model file names no subsystems; reactions are grouped by the subsystem or pathway that their identifiers have in BiGG, VMH, KEGG or MetaCyc, so a group may be only a fragment of its pathway.

- UTP + D-Tagatose 6-phosphate -> UDP + H+ + D-Tagatose 1,6-biphosphate in the cytosol. UTP:D-Tagatose 6-phosphate 1-phosphotransferase (EC 2.7.1.11), encoded by bin22.fa_assembly.RAST.CDS.688_mRNA and bin22.fa_assembly.RAST.CDS.688. KEGG R03238; MetaNetX MNXR108040.
- ATP + D-Tagatose 6-phosphate <-> ADP + H+ + D-Tagatose 1,6-biphosphate in the cytosol. ATP:D-tagatose-6-phosphate 1-phosphotransferase (EC 2.7.1.11, 2.7.1.56, 2.7.1.144), encoded by bin22.fa_assembly.RAST.CDS.688_mRNA and bin22.fa_assembly.RAST.CDS.688. Rhea 12423, 12421; KEGG R03236; MetaNetX MNXR102509.
- ITP + D-Tagatose 6-phosphate <-> H+ + IDP + D-Tagatose 1,6-biphosphate in the cytosol. ITP:D-Tagatose 6-phosphate 1-phosphotransferase (EC 2.7.1.11), encoded by bin22.fa_assembly.RAST.CDS.688_mRNA and bin22.fa_assembly.RAST.CDS.688. KEGG R03239; MetaNetX MNXR108041.
- H2O + Galactinol <-> Galactose + L-Inositol in the cytosol. 3-O-alpha-D-Galactosyl-1D-myo-inositol galactohydrolase (EC 3.2.1.22), encoded by bin22.fa_assembly.RAST.CDS.71 and bin22.fa_assembly.RAST.CDS.71_mRNA. KEGG R01194, R06093; MetaNetX MNXR99984.
- H2O + Epimelibiose <-> Galactose + D-Mannose in the cytosol. Epimelibiose galactohydrolase (EC 3.2.1.22), encoded by bin22.fa_assembly.RAST.CDS.71 and bin22.fa_assembly.RAST.CDS.71_mRNA. KEGG R01329, R06142; MetaNetX MNXR97918.
- H2O + Melibiose <-> D-Glucose + Galactose in the cytosol. melibiose galactohydrolase (EC 3.2.1.22), encoded by bin22.fa_assembly.RAST.CDS.71 and bin22.fa_assembly.RAST.CDS.71_mRNA. Rhea 28666; KEGG R01101, R06091; MetaNetX MNXR140007, MNXR97317.
- H2O + Galactosylglycerol <-> Glycerol + Galactose in the cytosol. Galactosylglycerol galactohydrolase (EC 3.2.1.22), encoded by bin22.fa_assembly.RAST.CDS.71 and bin22.fa_assembly.RAST.CDS.71_mRNA. KEGG R01104; MetaNetX MNXR138478, MNXR100115.
- H2O + Melibiitol <-> Galactose + Sorbitol in the cytosol. Melibiitol galactohydrolase (EC 3.2.1.22), encoded by bin22.fa_assembly.RAST.CDS.71 and bin22.fa_assembly.RAST.CDS.71_mRNA. KEGG R02926; MetaNetX MNXR101463.
- Galactose <-> alpha-D-Galactose in the cytosol. D-galactose 1-epimerase, encoded by bin22.fa_assembly.RAST.CDS.1016 and bin22.fa_assembly.RAST.CDS.1016_mRNA. KEGG R10619; MetaNetX MNXR113944.
- H2O + LACT <-> Galactose + ALPHA-D-GLUCOSE in the cytosol. Lactose galactohydrolase (EC 3.2.1.108, 3.2.1.23), encoded by bin22.fa_assembly.RAST.CDS.404 and bin22.fa_assembly.RAST.CDS.404_mRNA. KEGG R06098, R01678; MetaNetX MNXR101023.
- CTP + D-Tagatose 6-phosphate -> H+ + CDP + D-Tagatose 1,6-biphosphate in the cytosol. CTP:D-Tagatose 6-phosphate 1-phosphotransferase (EC 2.7.1.11), encoded by bin22.fa_assembly.RAST.CDS.688_mRNA and bin22.fa_assembly.RAST.CDS.688. KEGG R03237; MetaNetX MNXR108039.
- H2O + Stachyose -> Galactose + Melitose in the cytosol. a-galactosidase (stachyose) (EC 3.2.1.22), encoded by bin22.fa_assembly.RAST.CDS.71 and bin22.fa_assembly.RAST.CDS.71_mRNA. KEGG R03634, R06152; MetaNetX MNXR100010.
- H2O + Melitose -> Sucrose + Galactose in the cytosol. Raffinose galactohydrolase (EC 3.2.1.22), encoded by bin22.fa_assembly.RAST.CDS.71 and bin22.fa_assembly.RAST.CDS.71_mRNA. KEGG R01103, R06070; MetaNetX MNXR103419.
- H2O + Manninotriose -> Galactose + Melibiose in the cytosol. rxn03838 (EC 3.2.1.22), encoded by bin22.fa_assembly.RAST.CDS.71 and bin22.fa_assembly.RAST.CDS.71_mRNA. KEGG R05549, R06096; MetaNetX MNXR101747.

Subsystem: Galactose metabolism